Vitamin B12 metabolism in Salmonella enterica subsp enterica serovar Enteritidis str 20037
Subsystem of AGORA2 Salmonella enterica subsp enterica serovar Enteritidis str 20037, a genome-scale metabolic model of Salmonella enterica subsp enterica serovar Enteritidis str 20037, version 2.01. It holds 36 reactions and 30 genes.

1. Cobinamide adenyltransferase, EC 2.5.1.17
   ATP + Cobinamide + H+ <-> Adenosyl cobinamide + triphosphate(5-)  (cytosol)
   Genes: SE20037_RS37520

2. Adenosyl cobinamide kinase, EC 2.7.1.156
   Adenosyl cobinamide + ATP -> Adenosyl cobinamide phosphate + ADP + H+  (cytosol)
   Genes: SE20037_RS34725 or (SE20037_RS34140 or WP_001677435.1)

3. Adenosyl cobinamide phosphate guanyltransferase, EC 2.7.1.156
   Adenosyl cobinamide phosphate + GTP + H+ -> Adenosine-GDP-cobinamide + Diphosphate  (cytosol)
   Genes: 696864.3.1988_35.peg

4. Adenosylcobalamin 5-phosphate synthase, EC 3.1.3.73
   Adenosine-GDP-cobinamide + N1-(alpha-D-ribosyl)-5,6-dimethylbenzimidazole -> Adenosylcobalamin + GMP + H+  (cytosol)
   Genes: 696864.3.1989_37.peg

5. Adenosyl cobinamide kinase (GTP), EC 2.7.1.156
   Adenosyl cobinamide + GTP -> Adenosyl cobinamide phosphate + GDP + H+  (cytosol)
   Genes: SE20037_RS34725 or (SE20037_RS34140 or WP_001677435.1)

6. NADH cobIIalamin oxidoreductase, EC 1.16.1.4
   2 Cob(I)alamin + H+ + NAD+ <-> 2 Cob(II)alamin + NADH  (cytosol)
   Genes: SE20037_RS32620

7. precorrin-3B C17-methyltransferase, EC 2.1.1.131
   S-Adenosyl-L-methionine + cobalt-precorrin 3 -> S-Adenosyl-L-homocysteine + cobalt-precorrin 4  (cytosol)
   Genes: 696864.3.1978_9.peg or 696864.3.1979_9.peg

8. S adenosyl L methionine precorrin 1 C methyltransferase
   S-Adenosyl-L-methionine + Precorrin 1 <-> S-Adenosyl-L-homocysteine + dihydrosirohydrochlorin  (cytosol)
   Genes: SE20037_RS40835

9. S adenosyl L methionine uroporphyrinogen III C methyltransferase
   S-Adenosyl-L-methionine + Uroporphyrinogen III <-> S-Adenosyl-L-homocysteine + H+ + Precorrin 1  (cytosol)
   Genes: SE20037_RS40835

10. precorrin-2 C20-methyltransferase, EC 2.1.1.130
   S-Adenosyl-L-methionine + dihydrosirohydrochlorin -> S-Adenosyl-L-homocysteine + H+ + Precorrin 3 A  (cytosol)
   Genes: 696864.3.1982.peg

11. sirohydrochlorin dehydrogenase (NAD), EC 1.3.1.76, 2.1.1.107
   dihydrosirohydrochlorin + NAD+ -> H+ + NADH + sirohydrochlorin  (cytosol)
   Genes: 696864.3.3316_1_2.peg or 696864.3.3316_1_2.peg

12. sirohydrochlorin cobaltochelatase, irreversible, EC 4.99.1.3
   Co2+ + sirohydrochlorin -> cobalt-precorrin 2 + H+  (cytosol)
   Genes: 696864.3.1981_3.peg

13. sirohydrochlorin ferrochelatase, EC 2.1.1.107, 1.3.1.76, 4.99.1.4
   Fe2+ + sirohydrochlorin -> 3 H+ + Siroheme  (cytosol)
   Genes: SE20037_RS40835 or SE20037_RS34690

14. precorrin-4 C11-methyltransferase, EC 2.1.1.133
   S-Adenosyl-L-methionine + cobalt-precorrin 4 -> S-Adenosyl-L-homocysteine + cobalt-precorrin 5 + H+  (cytosol)

15. precorrin-5 C1-methyltransferase, EC 2.1.1.-
   S-Adenosyl-L-methionine + cobalt-precorrin 5 + H2O -> Acetaldehyde + S-Adenosyl-L-homocysteine + cobalt-precorrin 6 + H+  (cytosol)

16. precorrin-6A reductase, EC 1.3.1.54
   cobalt-precorrin 6 + H+ + NADPH -> cobalt-dihydro-precorrin 6 + NADP+  (cytosol)
   Genes: 696864.3.1980_15.peg

17. precorrin-6Y C5,15-methyltransferase (decarboxylating), EC 2.1.1.132
   2 S-Adenosyl-L-methionine + cobalt-dihydro-precorrin 6 -> 2 S-Adenosyl-L-homocysteine + CO2 + cobalt-precorrin 8 + H+  (cytosol)
   Genes: 696864.3.1255_21.peg

18. precorrin-8X methylmutase, EC 5.4.1.2
   cobalt-precorrin 8 <-> Cobyrinate  (cytosol)
   Genes: 696864.3.1257_24.peg

19. Cob(II)yrinate a,c-diamide synthase (glutamine-hydrolysing), EC 6.3.1.-
   2 ATP + Cobyrinate + 2 L-glutamine + H2O -> 2 ADP + Cob(II)yrinate a,c diamide + 2 L-glutamate + H+ + Diphosphate  (cytosol)
   Genes: 696864.3.1259_27.peg

20. cob(II)yrinic acid a,c-diamide reductase, EC 1.16.8.1
   2 Cob(II)yrinate a,c diamide + NADH -> 2 Cob(I)yrinate a,c diamide + H+ + NAD+  (cytosol)

21. cob(I)yrinic acid a,c-diamide adenosyltransferase, EC 2.5.1.17
   ATP + Cob(I)yrinate a,c diamide + H+ -> Adenosyl cobyrinate diamide + triphosphate(5-)  (cytosol)
   Genes: 696864.3.1538_31.peg or 696864.3.2612_31.peg

22. adenosylcobyric acid synthase (glutamine-hydrolysing), EC 6.3.5.10
   Adenosyl cobyrinate diamide + 4 ATP + 4 L-glutamine + 4 H2O -> adenosyl-cobyric acid + 4 ADP + 4 L-glutamate + 4 H+ + 4 phosphate  (cytosol)
   Genes: 696864.3.1987.peg

23. adenosylcobinamide-phosphate synthase, EC 6.3.1.10
   adenosyl-cobyric acid + 1-Aminopropan-2-ol + ATP -> Adenosyl cobinamide + ADP + H+ + phosphate  (cytosol)
   Genes: 696864.3.1394.peg

24. adenosylcobinamide-phosphate synthase, EC 6.3.1.10
   adenosyl-cobyric acid + D-1-Aminopropan-2-ol O-phosphate + ATP -> Adenosyl cobinamide phosphate + ADP + H+ + phosphate  (cytosol)
   Genes: 696864.3.1258_33.peg

25. Precorrin-5 C1-methyltransferase, step 2
   S-Adenosyl-L-methionine + Cobalt-precorrin-5b -> S-Adenosyl-L-homocysteine + cobalt-precorrin 6  (cytosol)
   Genes: 696864.3.1256_13.peg

26. Oxygen Independent coproporphyrinogen-III oxidase, EC 1.3.99.22
   2 S-Adenosyl-L-methionine + Coproporphyrinogen III -> 2 CO2 + 2 5-Deoxyadenosine + 2 L-methionine + Protoporphyrinogen IX  (cytosol)
   Genes: SE20037_RS31680

27. protoporphyrinogen oxidase (anaerobic), EC 1.3.3.4
   3 Fumarate + Protoporphyrinogen IX -> Protoporphyrin + 3 Succinate  (cytosol)
   Genes: SE20037_RS41775

28. L threonine kinase, EC 2.7.1.177
   ATP + L-threonine -> ADP + H+ + L-Threonine O-3-phosphate  (cytosol)

29. threonine-phosphate decarboxylase, EC 4.1.1.81
   H+ + L-Threonine O-3-phosphate -> D-1-Aminopropan-2-ol O-phosphate + CO2  (cytosol)
   Genes: 696864.3.4040.peg

30. precorrin-3B C17-methyltransferase, EC 2.1.1.131
   S-Adenosyl-L-methionine + Precorrin 3B -> S-Adenosyl-L-homocysteine + 3 H+ + Precorrin 4  (cytosol)
   Genes: 696864.3.1978_9.peg or 696864.3.1979_9.peg

31. precorrin-4 C11-methyltransferase, EC 2.1.1.133
   S-Adenosyl-L-methionine + Precorrin 4 -> S-Adenosyl-L-homocysteine + H+ + Precorrin 5  (cytosol)
   Genes: 696864.3.1253.peg

32. precorrin-6A reductase, EC 1.3.1.54
   H+ + NADPH + Precorrin 6A -> NADP+ + Precorrin 6B  (cytosol)
   Genes: 696864.3.1980_15.peg

33. precorrin-6Y C5,15-methyltransferase (decarboxylating), EC 2.1.1.132
   2 S-Adenosyl-L-methionine + Precorrin 6B -> 2 S-Adenosyl-L-homocysteine + CO2 + 2 H+ + Precorrin 8  (cytosol)
   Genes: 696864.3.1254_17.peg

34. precorrin-8X methylmutase, EC 5.4.1.2
   H+ + Precorrin 8 -> Hydrogenobyrinate  (cytosol)
   Genes: 696864.3.1257_24.peg

35. Hydrogenobyrinate  <=> Hydrogenobyrinate a,c diamide, EC 6.3.5.9, 6.3.5.11
   2 ATP + 2 L-glutamine + H2O + Hydrogenobyrinate -> 2 ADP + 2 L-glutamate + H+ + Hydrogenobyrinate a,c diamide + Diphosphate  (cytosol)
   Genes: 696864.3.1259_27.peg

36. alpha-ribazole 5-phosphate phosphatase, EC 3.1.3.-
   N1-(5-Phospho-alpha-D-ribosyl)-5,6-dimethylbenzimidazole + H2O -> phosphate + N1-(alpha-D-ribosyl)-5,6-dimethylbenzimidazole  (cytosol)
   Genes: SE20037_RS44215

Genes: 696864.3.1988_35.peg, 696864.3.1394.peg, 696864.3.1258_33.peg, 696864.3.1987.peg, SE20037_RS34725, SE20037_RS34140, WP_001677435.1, 696864.3.1989_37.peg, SE20037_RS37520, SE20037_RS32620, 696864.3.1978_9.peg, 696864.3.1979_9.peg, 696864.3.1256_13.peg, 696864.3.1255_21.peg, 696864.3.1980_15.peg, 696864.3.1257_24.peg, SE20037_RS31680, 696864.3.1538_31.peg, 696864.3.2612_31.peg, 696864.3.1259_27.peg, SE20037_RS40835, 696864.3.1253.peg, 696864.3.1982.peg, 696864.3.1254_17.peg, SE20037_RS41775, SE20037_RS44215, 696864.3.1981_3.peg, 696864.3.3316_1_2.peg, SE20037_RS34690, 696864.3.4040.peg